One subsystem of iQY1018 (faepimnipa/GEMs_bacteria), a genome-scale metabolic model of an organism or community that the file does not name: 7 reactions and 22 genes.
The model file names no subsystems; reactions are grouped by the subsystem or pathway that their identifiers have in BiGG, VMH, KEGG or MetaCyc, so a group may be only a fragment of its pathway.

- (S)-3-Hydroxybutyryl-CoA ⇌ (R)-3-Hydroxybutanoyl-CoA in the cytosol. (S)-3-Hydroxybutanoyl-CoA 3-epimerase (EC 5.1.2.3), encoded by PST_0310 or PST_1726 or PST_0099.
- NADH + H+ + (2E)-Octenoyl-CoA → NAD + Octanoyl-CoA in the cytosol. acyl-CoA dehydrogenase (octanoyl-CoA) (EC 1.3.99.3), encoded by PST_1640.
- NADH + H+ + (2E)-Tetradecenoyl-CoA → NAD + Myristoyl-CoA in the cytosol. acyl-CoA dehydrogenase (tetradecanoyl-CoA) (EC 1.3.99.3), encoded by PST_1640.
- NAD + (S)-3-Hydroxybutyryl-CoA ⇌ NADH + H+ + Acetoacetyl-CoA in the cytosol. (S)-3-Hydroxybutanoyl-CoA:NAD+ oxidoreductase (EC 1.1.1.35), encoded by (PST_0310 or PST_0476 or PST_1726 or PST_0099 or PST_1915 or PST_0605) and PST_1214.
- 2 Acetyl-CoA ⇌ CoA + Acetoacetyl-CoA in the cytosol. Acetyl-CoA:acetyl-CoA C-acetyltransferase (EC 2.3.1.9), encoded by PST_2502 or PST_1916 or PST_1727 or PST_3220 or PST_0684.
- (S)-3-Hydroxybutyryl-CoA ⇌ H2O + Crotonyl-CoA in the cytosol. (S)-3-Hydroxybutanoyl-CoA hydro-lyase (EC 4.2.1.55), encoded by PST_0310 or PST_1726 or PST_0099 or PST_0608 or PST_3790 or PST_1213 or PST_1214 or PST_2249 or PST_1648.
- Crotonyl-CoA + FADH2 → FAD + Butyryl-CoA in the cytosol. Butanoyl-CoA:oxygen 2-oxidoreductase (EC 1.3.99.3), encoded by PST_2197 or PST_3213 or PST_3878 or PST_3552.

Genes: PST_0310, PST_1726, PST_0099, PST_1640, PST_2197, PST_3213, PST_3878, PST_3552, PST_0476, PST_1915, PST_0605, PST_1214, PST_0608, PST_3790, PST_1213, PST_2249, PST_1648, PST_2502, PST_1916, PST_1727, PST_3220, PST_0684

Subsystem: Fatty Acid Degradation